Pentose phosphate pathway in an organism or community that the file does not name
Subsystem of MegaModel for ASV00125 from 3 GCFs (ModelSEED/ProjectNotebooks), a genome-scale metabolic model of an organism or community that the file does not name. It holds 12 reactions and 21 genes.
The model file names no subsystems; reactions are grouped by the subsystem or pathway that their identifiers have in BiGG, VMH, KEGG or MetaCyc, so a group may be only a fragment of its pathway.

reaction | equation | compartment | EC | gene rule | PMID
2-Deoxy-D-ribose-5-phosphate acetaldehyde-lyase | 2-deoxy-D-ribose 5-phosphate(2-) ⇌ Glyceraldehyde 3-phosphate + Acetaldehyde | cytosol | 4.1.2.4 | HMPREF1032_RS08580 or HMPREF1032_RS17835 | -
2-dehydro-3-deoxy-D-gluconate-6-phosphate | 2-Dehydro-3-deoxy-D-gluconate 6-phosphate ⇌ Glyceraldehyde 3-phosphate + Pyruvate | cytosol | 4.1.2.14 | (HMPREF1032_RS00705 or HMPREF1032_RS09305) and (HMPREF1032_RS09305 or HMPREF1032_RS00705) | -
Transaldolase | Glyceraldehyde 3-phosphate + Sedoheptulose 7-phosphate ⇌ D-Erythrose 4-phosphate + D-Fructose 6-phosphate | cytosol | 2.2.1.2 | HMPREF1032_RS16790 | -
Sedoheptulose 1,7-bisphosphate D-glyceraldehyde-3-phosphate-lyase | Sedoheptulose 1,7-bisphosphate ⇌ Dihydroxyacetone phosphate + D-Erythrose 4-phosphate | cytosol | 4.1.2.13 | HMPREF1032_RS14270 or HMPREF1032_RS02320 | -
Transketolase | D-Erythrose 4-phosphate + D-xylulose 5-phosphate(2-) ⇌ D-Fructose 6-phosphate + Glyceraldehyde 3-phosphate | cytosol | 2.2.1.1 | HMPREF1032_RS11630 or HMPREF1032_RS05105 or HMPREF1032_RS11625 or HMPREF1032_RS05110 | -
Transketolase | alpha-D-Ribose 5-phosphate + D-xylulose 5-phosphate(2-) ⇌ Glyceraldehyde 3-phosphate + Sedoheptulose 7-phosphate | cytosol | 2.2.1.1 | HMPREF1032_RS11630 or HMPREF1032_RS05105 or HMPREF1032_RS11625 or HMPREF1032_RS05110 | -
ATPSedoheptulose 7-phosphate 1-phosphotransferase | Sedoheptulose 7-phosphate + ATP → ADP + H+ + Sedoheptulose 1,7-bisphosphate | cytosol | 2.7.1.11 | HMPREF1032_RS11775 or HMPREF1032_RS03005 or HMPREF1032_RS18635 | -
alpha-D-Glucose 6-phosphate ketol-isomerase | D-Glucose 6-phosphate ⇌ beta-D-glucose 6-phosphate | cytosol | 5.3.1.9 | HMPREF1032_RS16880 | -
6-Phosphogluconolactonase | 6-phospho-D-glucono-1,5-lactone + H2O → 6-Phospho-D-gluconate + H+ | cytosol | 3.1.1.31 | HMPREF1032_RS19250 | -
D-Ribulokinase | D-ribulose + ATP → ADP + H+ + D-ribulose 5-phosphate(2-) | cytosol | 2.7.1.47 | HMPREF1032_RS20010 | -
Ribulose 5-Phosphate 3-Epimerase | D-ribulose 5-phosphate(2-) ⇌ D-xylulose 5-phosphate(2-) | cytosol | 5.1.3.1 | HMPREF1032_RS05155 or HMPREF1032_RS09885 | -
Ribose-5-Phosphate Isomerase | alpha-D-Ribose 5-phosphate ⇌ D-ribulose 5-phosphate(2-) | cytosol | 5.3.1.6 | HMPREF1032_RS15680 or HMPREF1032_RS00840 | -

Genes: HMPREF1032_RS08580, HMPREF1032_RS17835, HMPREF1032_RS00705, HMPREF1032_RS09305, HMPREF1032_RS14270, HMPREF1032_RS02320, HMPREF1032_RS16880, HMPREF1032_RS11775, HMPREF1032_RS03005, HMPREF1032_RS18635, HMPREF1032_RS19250, HMPREF1032_RS20010, HMPREF1032_RS05155, HMPREF1032_RS09885, HMPREF1032_RS15680, HMPREF1032_RS00840, HMPREF1032_RS16790, HMPREF1032_RS11630, HMPREF1032_RS05105, HMPREF1032_RS11625, HMPREF1032_RS05110